One subsystem of 1752-0509-4-140-s5 (pvilaca/metabolicmodels), a genome-scale metabolic model of Mus musculus: 25 reactions and 5 genes.

reaction | equation | compartment | EC | gene rule | PMID
Fatty acyl-CoA desaturase (n-C18:2CoA -> n-C18:3CoA) | H+ + Alpha-Linolenoyl-CoA + NADH + O2 -> 2 H2O + NAD+ + Stearidonyl coenzyme A | cytosol | - | Fads2 | -
Fatty-acyl-CoA elongation (n-C20:4CoA) | 5 H+ + Malonyl CoA C24H33N7O19P3S + 4 NADPH + O2 + Stearidonyl coenzyme A -> CO2 + CoA + Eicosatetranoyl coenzyme A + 3 H2O + 4 NADP+ | cytosol | - | Elovl4 | -
Fatty acyl-CoA desaturase (n-C20:4CoA -> n-C20:5CoA) | Eicosatetranoyl coenzyme A + H+ + NADH + O2 -> 2 H2O + NAD+ + Timnodonyl coenzyme A | cytosol | - | Fads1 | -
Fatty-acyl-CoA elongation (n-C20:5CoA) | 5 H+ + Malonyl CoA C24H33N7O19P3S + 4 NADPH + O2 + Timnodonyl coenzyme A -> Clupanodonyl CoA + CO2 + CoA + 3 H2O + 4 NADP+ | cytosol | - | Elovl4 | -
Linoleoyl-CoA, hydrogen-donor:oxygen oxidoreductase | H+ + Linoleic coenzyme A + NADH + O2 -> 2 H2O + Gamma-linolenoyl-CoA + NAD+ | cytosol | - | Fads2 | -
Fatty-acyl-CoA elongation (n-C18:3CoA) | 5 H+ + Gamma-linolenoyl-CoA + Malonyl CoA C24H33N7O19P3S + 4 NADPH + O2 -> CO2 + CoA + Dihomo-gamma-linolenyl coenzyme A + 3 H2O + 4 NADP+ | cytosol | - | Elovl4 | -
Fatty acyl-CoA desaturase (n-C20:3CoA -> n-C20:4CoA) | Dihomo-gamma-linolenyl coenzyme A + H+ + NADH + O2 -> C20:4-CoA + 2 H2O + NAD+ | cytosol | - | Fads1 | -
Fatty-acyl-CoA elongation (n-C20:4CoA) | C20:4-CoA + 5 H+ + Malonyl CoA C24H33N7O19P3S + 4 NADPH + O2 -> Adrenyl coenzyme A + CO2 + CoA + 3 H2O + 4 NADP+ | cytosol | - | Elovl4 | -
Fatty acyl-CoA desaturase (n-C22:4CoA -> n-C22:5CoA) | Adrenyl coenzyme A + H+ + NADH + O2 -> Docosa-4,7,10,13,16-pentaenoyl coenzyme A + 2 H2O + NAD+ | peroxisome | - | - | -
Fatty acyl-CoA desaturase (n-C22:5CoA -> n-C22:6CoA) | Clupanodonyl CoA + H+ + NADH + O2 -> Cervonyl coenzyme A + 2 H2O + NAD+ | peroxisome | - | - | -
Fatty acyl-CoA desaturase (n-C24:5CoA -> n-C24:6CoA) | H+ + NADH + O2 + Tetracosapentaenoyl coenzyme A, n-3 -> 2 H2O + NAD+ + Tetracosahexaenoyl coenzyme A | cytosol | - | Fads2 | -
Fatty acyl CoA synthase  n C80CoA   lumped reaction | Acetyl-CoA + 9 H+ + 3 Malonyl CoA C24H33N7O19P3S + 6 NADPH -> 3 CO2 + 3 CoA + 3 H2O + 6 NADP+ + Octanoyl-CoA (n-C8:0CoA) | cytosol | 2.3.1.86 | Fasn | -
Fatty acyl CoA synthase  n C100CoA | 3 H+ + Malonyl CoA C24H33N7O19P3S + 2 NADPH + Octanoyl-CoA (n-C8:0CoA) -> CO2 + CoA + Decanoyl-CoA (n-C10:0CoA) + H2O + 2 NADP+ | cytosol | 2.3.1.86 | Fasn | -
Fatty acyl CoA synthase  n C120CoA | Decanoyl-CoA (n-C10:0CoA) + 3 H+ + Malonyl CoA C24H33N7O19P3S + 2 NADPH -> CO2 + CoA + Dodecanoyl-CoA (n-C12:0CoA) + H2O + 2 NADP+ | cytosol | 2.3.1.86 | Fasn | -
Fatty acyl CoA synthase  n C140CoA | Dodecanoyl-CoA (n-C12:0CoA) + 3 H+ + Malonyl CoA C24H33N7O19P3S + 2 NADPH -> CO2 + CoA + H2O + 2 NADP+ + Tetradecanoyl-CoA (n-C14:0CoA) | cytosol | 2.3.1.86 | Fasn | -
Fatty acyl CoA synthase  n C160CoA | 3 H+ + Malonyl CoA C24H33N7O19P3S + 2 NADPH + Tetradecanoyl-CoA (n-C14:0CoA) -> CO2 + CoA + H2O + 2 NADP+ + Palmitoyl-CoA (n-C16:0CoA) | cytosol | 2.3.1.86 | Fasn | -
Palmitoyl-CoA desaturase (n-C16:0CoA -> n-C16:1CoA) | H+ + NADH + O2 + Palmitoyl-CoA (n-C16:0CoA) -> 2 H2O + Hexadecenoyl-CoA (n-C16:1CoA) + NAD+ | cytosol | - | Scd1 | -
Fatty acyl CoA synthase  n C180CoA | 3 H+ + Malonyl CoA C24H33N7O19P3S + 2 NADPH + Palmitoyl-CoA (n-C16:0CoA) -> CO2 + CoA + H2O + 2 NADP+ + Stearoyl-CoA (n-C18:0CoA) | cytosol | 2.3.1.86 | Fasn | -
Stearoyl-CoA desaturase (n-C18:0CoA -> n-C18:1CoA) | H+ + NADH + O2 + Stearoyl-CoA (n-C18:0CoA) -> 2 H2O + NAD+ + Octadecenoyl-CoA (n-C18:1CoA) | cytosol | - | Scd1 | -
Fatty acyl-CoA desaturase (n-C18:1CoA -> n-C18:2CoA) | H+ + NADH + O2 + Octadecenoyl-CoA (n-C18:1CoA) -> 2 H2O + Linoelaidyl coenzyme A + NAD+ | cytosol | - | Fads2 | -
Stearoyl-CoA desaturase (n-C18:0CoA -> n-C18:1CoA) | H+ + NADH + O2 + Stearoyl-CoA (n-C18:0CoA) -> 2 H2O + NAD+ + Vaccenyl coenzyme A | cytosol | - | Scd1 | -
Fatty acyl-CoA desaturase (n-C18:1CoA -> n-C18:2CoA) | H+ + NADH + O2 + Vaccenyl coenzyme A -> 2 H2O + Linoelaidyl coenzyme A + NAD+ | cytosol | - | Fads2 | -
Stearoyl-CoA desaturase (n-C18:0CoA -> n-C18:1CoA) | H+ + NADH + O2 + Stearoyl-CoA (n-C18:0CoA) -> 2 H2O + NAD+ + Trans-Octadec-2-enoyl-CoA | cytosol | - | Scd1 | -
Fatty acyl-CoA desaturase (n-C18:1CoA -> n-C18:2CoA) | H+ + NADH + O2 + Trans-Octadec-2-enoyl-CoA -> 2 H2O + Linoelaidyl coenzyme A + NAD+ | cytosol | - | Fads2 | -
B-ketoacyl synthetase (palmitate, n-C16:0) | Acetyl-CoA + 20 H+ + 7 Malonyl CoA C24H33N7O19P3S + 14 NADPH -> 7 CO2 + 8 CoA + 6 H2O + Hexadecanoate (n-C16:0) + 14 NADP+ | cytosol | 2.3.1.41, 2.3.1.85 | Fasn | -

Subsystem: Fatty acid elongation